A KEGG organism pathway
Organism: Acinetobacter baumannii TYTH-1 (Prokaryotes > Bacteria > other Gammaproteobacteria > Acinetobacter) (part 2 of 2)
Genes are placed on KEGG's reference pathway by orthology. The organism may not use every step.

## Reaction sequence 12
Step 8: 5-Methoxy-2-methyl-3-(all-trans-polyprenyl)benzene-1,4-diol => 3-Demethylubiquinol. 5-Methoxy-2-methyl-3-(all-trans-polyprenyl)benzene-1,4-diol + Reduced acceptor + Oxygen <=> 3-Demethylubiquinol + Acceptor + H2O (R12067, EC 1.14.99.60). Catalysed by 3-demethoxyubiquinol 3-hydroxylase: M3Q_2582.
Step 9: 3-Demethylubiquinol => Ubiquinol. S-Adenosyl-L-methionine + 3-Demethylubiquinol <=> S-Adenosyl-L-homocysteine + Ubiquinol (R12657, EC 2.1.1.64). Catalysed by 2-polyprenyl-6-hydroxyphenyl methylase / 3-demethylubiquinone-9 3-methyltransferase: M3Q_267.

## Reaction sequence 13 (genes listed for only part of it)
Step 1: Cob(II)yrinate a,c diamide => Adenosyl cobyrinate a,c diamide. 2 ATP + 2 Cob(II)yrinate a,c diamide + [Reduced NADPH---hemoprotein reductase] <=> 2 Triphosphate + 2 Adenosyl cobyrinate a,c diamide + [Oxidized NADPH---hemoprotein reductase] (R12184, EC 2.5.1.17). Catalysed by cob(I)alamin adenosyltransferase: M3Q_3363.
Step 2: Adenosyl cobyrinate a,c diamide => Adenosyl cobyrinate hexaamide. Reaction R05225. No gene is listed for this step.
Step 3: Adenosyl cobyrinate hexaamide => Adenosyl cobinamide. Reaction R07302. No gene is listed for this step.
Step 4: Adenosyl cobinamide => Adenosyl cobinamide phosphate. Adenosyl cobinamide + ATP <=> Adenosyl cobinamide phosphate + ADP (R05221, EC 2.7.1.156). Catalysed by adenosylcobinamide kinase / adenosylcobinamide-phosphate guanylyltransferase: M3Q_2038. Alternatively: Adenosyl cobinamide + GTP <=> Adenosyl cobinamide phosphate + GDP (R06558, EC 2.7.1.156). Catalysed by adenosylcobinamide kinase / adenosylcobinamide-phosphate guanylyltransferase: M3Q_2038.
Step 5: Adenosyl cobinamide phosphate => Adenosine-GDP-cobinamide. Adenosyl cobinamide phosphate + GTP <=> Adenosine-GDP-cobinamide + Diphosphate (R05222, EC 2.7.7.62). Catalysed by adenosylcobinamide kinase / adenosylcobinamide-phosphate guanylyltransferase: M3Q_2038.
Step 6: New starting compound: Dimethylbenzimidazole => N1-(5-Phospho-alpha-D-ribosyl)-5,6-dimethylbenzimidazole. Nicotinate D-ribonucleotide + Dimethylbenzimidazole <=> Nicotinate + N1-(5-Phospho-alpha-D-ribosyl)-5,6-dimethylbenzimidazole + H+ (R04148, EC 2.4.2.21). Catalysed by nicotinate-nucleotide--dimethylbenzimidazole phosphoribosyltransferase: M3Q_2039.
Step 7: N1-(5-Phospho-alpha-D-ribosyl)-5,6-dimethylbenzimidazole => alpha-Ribazole. N1-(5-Phospho-alpha-D-ribosyl)-5,6-dimethylbenzimidazole + H2O <=> alpha-Ribazole + Orthophosphate (R04594, EC 3.1.3.73). Catalysed by alpha-ribazole phosphatase: M3Q_2040.
Step 8: Adenosine-GDP-cobinamide + alpha-Ribazole => Cobamide coenzyme. Cobamide coenzyme + GMP <=> Adenosine-GDP-cobinamide + alpha-Ribazole (R05223, EC 2.7.8.26). Catalysed by adenosylcobinamide-GDP ribazoletransferase: M3Q_2042.

## Reaction sequence 14
Step 1: L-Glutamine => Carbamoyl phosphate. 2 ATP + L-Glutamine + HCO3- + H2O <=> 2 ADP + Orthophosphate + L-Glutamate + Carbamoyl phosphate (R00575, EC 6.3.5.5). Catalysed by carbamoyl-phosphate synthase large subunit: M3Q_3161; carbamoyl-phosphate synthase small subunit: M3Q_3160.
Step 2: Carbamoyl phosphate => N-Carbamoyl-L-aspartate. Carbamoyl phosphate + L-Aspartate <=> Orthophosphate + N-Carbamoyl-L-aspartate (R01397, EC 2.1.3.2). Catalysed by aspartate carbamoyltransferase catalytic subunit: M3Q_1549.
Step 3: N-Carbamoyl-L-aspartate => (S)-Dihydroorotate. (S)-Dihydroorotate + H2O <=> N-Carbamoyl-L-aspartate (R01993, EC 3.5.2.3). Catalysed by dihydroorotase: M3Q_1485, M3Q_1550.
Step 4: (S)-Dihydroorotate => Orotate. (S)-Dihydroorotate + Quinone <=> Orotate + Hydroquinone (R01868, EC 1.3.5.2). Catalysed by dihydroorotate dehydrogenase: M3Q_2721.
Step 5: Orotate + 5-Phospho-alpha-D-ribose 1-diphosphate => Orotidine 5'-phosphate. Orotidine 5'-phosphate + Diphosphate <=> Orotate + 5-Phospho-alpha-D-ribose 1-diphosphate (R01870, EC 2.4.2.10). Catalysed by orotate phosphoribosyltransferase: M3Q_80.
Step 6: Orotidine 5'-phosphate => UMP. Orotidine 5'-phosphate <=> UMP + CO2 (R00965, EC 4.1.1.23). Catalysed by orotidine-5'-phosphate decarboxylase: M3Q_1974.

## Reaction sequence 15 (genes listed for only part of it)
Step 1: L-Aspartate => Iminoaspartate. L-Aspartate + Oxygen <=> Iminoaspartate + Hydrogen peroxide (R00481, EC 1.4.3.16). Catalysed by L-aspartate oxidase: M3Q_3036. Alternatively: L-Aspartate + NAD+ <=> Iminoaspartate + NADH + H+ (R07410, EC 1.4.1.21). Catalysed by aspartate dehydrogenase: M3Q_1254. Alternatively: L-Aspartate + NADP+ <=> Iminoaspartate + NADPH + H+ (R07407, EC 1.4.1.21). Catalysed by aspartate dehydrogenase: M3Q_1254.
Step 2: Iminoaspartate => Quinolinate. Quinolinate + 2 H2O + Orthophosphate <=> Iminoaspartate + Glycerone phosphate (R04292, EC 2.5.1.72). Catalysed by quinolinate synthase: M3Q_903.
Step 3: Quinolinate => Nicotinate D-ribonucleotide. Nicotinate D-ribonucleotide + Diphosphate + CO2 <=> Quinolinate + 5-Phospho-alpha-D-ribose 1-diphosphate (R03348, EC 2.4.2.19). Catalysed by nicotinate-nucleotide pyrophosphorylase (carboxylating): M3Q_276.
Step 4: Nicotinate D-ribonucleotide => Deamino-NAD+. Reaction R03005. No gene is listed for this step.
Step 5: Deamino-NAD+ => NAD+. ATP + Deamino-NAD+ + L-Glutamine + H2O <=> AMP + Diphosphate + NAD+ + L-Glutamate (R00257, EC 6.3.5.1). Catalysed by NAD+ synthase (glutamine-hydrolysing): M3Q_1055.

## Reaction sequence 16 (genes listed for only part of it)
Step 1: D-Erythrose 4-phosphate <=> 4-Phospho-D-erythronate. Reaction R01825. No gene is listed for this step.
Step 2: 4-Phospho-D-erythronate <=> 2-Oxo-3-hydroxy-4-phosphobutanoate. 4-Phospho-D-erythronate + NAD+ <=> 2-Oxo-3-hydroxy-4-phosphobutanoate + NADH + H+ (R04210, EC 1.1.1.290). Catalysed by erythronate-4-phosphate dehydrogenase: M3Q_3114.
Step 3: 2-Oxo-3-hydroxy-4-phosphobutanoate <=> O-Phospho-4-hydroxy-L-threonine. O-Phospho-4-hydroxy-L-threonine + 2-Oxoglutarate <=> 2-Oxo-3-hydroxy-4-phosphobutanoate + L-Glutamate (R05085, EC 2.6.1.52). Catalysed by phosphoserine aminotransferase: M3Q_3093.
Step 4: O-Phospho-4-hydroxy-L-threonine => 2-Amino-3-oxo-4-phosphonooxybutyrate. O-Phospho-4-hydroxy-L-threonine + NAD+ <=> 2-Amino-3-oxo-4-phosphonooxybutyrate + NADH + H+ (R05681, EC 1.1.1.262). Catalysed by 4-hydroxythreonine-4-phosphate dehydrogenase: M3Q_3431.
Step 5: 2-Amino-3-oxo-4-phosphonooxybutyrate => 3-Amino-2-oxopropyl phosphate. 2-Amino-3-oxo-4-phosphonooxybutyrate <=> 3-Amino-2-oxopropyl phosphate + CO2 (R07406, EC 1.1.1.262). Catalysed by 4-hydroxythreonine-4-phosphate dehydrogenase: M3Q_3431.
Step 6: 3-Amino-2-oxopropyl phosphate => Pyridoxine phosphate. 3-Amino-2-oxopropyl phosphate + 1-Deoxy-D-xylulose 5-phosphate <=> Pyridoxine phosphate + Orthophosphate + 2 H2O (R05838, EC 2.6.99.2). Catalysed by pyridoxine 5-phosphate synthase: M3Q_3026.
Step 7: Pyridoxine phosphate => Pyridoxal phosphate. Pyridoxine phosphate + Oxygen <=> Hydrogen peroxide + Pyridoxal phosphate (R00278, EC 1.4.3.5). Catalysed by pyridoxamine 5'-phosphate oxidase: M3Q_55.

## Reaction sequence 17 (genes listed for only part of it)
Step 1: Sulfur-carrier protein => Adenylyl-[sulfur-carrier protein]. Reaction R07459. No gene is listed for this step.
Step 2: Adenylyl-[sulfur-carrier protein] => Thiocarboxy-[sulfur-carrier protein]. Reaction R07461. No gene is listed for this step.
Step 3: New starting compound: Glycine => Iminoglycine. Glycine + Oxygen <=> Iminoglycine + Hydrogen peroxide (R07463, EC 1.4.3.19). Catalysed by glycine oxidase: M3Q_1101.
Step 4: 1-Deoxy-D-xylulose 5-phosphate + Iminoglycine + Thiocarboxy-[sulfur-carrier protein] => 2-[(2R,5Z)-2-Carboxy-4-methylthiazol-5(2H)-ylidene]ethyl phosphate. 1-Deoxy-D-xylulose 5-phosphate + Iminoglycine + Thiocarboxy-[sulfur-carrier protein] <=> 2-[(2R,5Z)-2-Carboxy-4-methylthiazol-5(2H)-ylidene]ethyl phosphate + Sulfur-carrier protein + 2 H2O (R10247, EC 2.8.1.10). Catalysed by thiazole synthase: M3Q_2734.
Step 5: 2-[(2R,5Z)-2-Carboxy-4-methylthiazol-5(2H)-ylidene]ethyl phosphate => 2-(2-Carboxy-4-methylthiazol-5-yl)ethyl phosphate. Reaction R09977. No gene is listed for this step.
Step 6: New starting compound: Aminoimidazole ribotide => 4-Amino-2-methyl-5-(phosphooxymethyl)pyrimidine. Aminoimidazole ribotide + S-Adenosyl-L-methionine <=> 4-Amino-2-methyl-5-(phosphooxymethyl)pyrimidine + 5'-Deoxyadenosine + L-Methionine + Formate + CO (R03472, EC 4.1.99.17). Catalysed by phosphomethylpyrimidine synthase: M3Q_517.
Step 7: 4-Amino-2-methyl-5-(phosphooxymethyl)pyrimidine => 4-Amino-5-hydroxymethyl-2-methylpyrimidine diphosphate. ATP + 4-Amino-2-methyl-5-(phosphooxymethyl)pyrimidine <=> ADP + 4-Amino-5-hydroxymethyl-2-methylpyrimidine diphosphate (R04509, EC 2.7.4.7). Catalysed by hydroxymethylpyrimidine/phosphomethylpyrimidine kinase: M3Q_1025.
Step 8: 4-Amino-5-hydroxymethyl-2-methylpyrimidine diphosphate + 2-(2-Carboxy-4-methylthiazol-5-yl)ethyl phosphate => Thiamin monophosphate. 4-Amino-5-hydroxymethyl-2-methylpyrimidine diphosphate + 2-(2-Carboxy-4-methylthiazol-5-yl)ethyl phosphate <=> Thiamin monophosphate + Diphosphate + CO2 (R10712, EC 2.5.1.3). Catalysed by thiamine-phosphate pyrophosphorylase: M3Q_2977.
Step 9: Thiamin monophosphate => Thiamin diphosphate. ATP + Thiamin monophosphate <=> ADP + Thiamin diphosphate (R00617, EC 2.7.4.16). Catalysed by thiamine-monophosphate kinase: M3Q_136.

## Reaction sequence 18 (genes listed for only part of it)
Step 1: L-Valine <=> 3-Methyl-2-oxobutanoic acid. L-Valine + 2-Oxoglutarate <=> 3-Methyl-2-oxobutanoic acid + L-Glutamate (R01214, EC 2.6.1.42). Catalysed by branched-chain amino acid aminotransferase: M3Q_3392.
Step 2: 3-Methyl-2-oxobutanoic acid => 2-Dehydropantoate. 5,10-Methylenetetrahydrofolate + 3-Methyl-2-oxobutanoic acid + H2O <=> Tetrahydrofolate + 2-Dehydropantoate (R01226, EC 2.1.2.11). Catalysed by 3-methyl-2-oxobutanoate hydroxymethyltransferase: M3Q_833.
Step 3: 2-Dehydropantoate => (R)-Pantoate. Reaction R02472. No gene is listed for this step.
Step 4: New starting compound: L-Aspartate => beta-Alanine. L-Aspartate <=> beta-Alanine + CO2 (R00489, EC 4.1.1.11). Catalysed by aspartate 1-decarboxylase: M3Q_1030.
Step 5: (R)-Pantoate + beta-Alanine => Pantothenate. ATP + (R)-Pantoate + beta-Alanine <=> AMP + Diphosphate + Pantothenate (R02473, EC 6.3.2.1). Catalysed by pantoate--beta-alanine ligase: M3Q_834.

## Reaction sequence 19 (genes listed for only part of it)
Step 1: Tetrahydrofolate => 5,10-Methylenetetrahydrofolate. 5,10-Methylenetetrahydrofolate + Glycine + H2O <=> Tetrahydrofolate + L-Serine (R00945, EC 2.1.2.1). Catalysed by glycine hydroxymethyltransferase: M3Q_2773.
Step 2: 5,10-Methylenetetrahydrofolate <=> 5,10-Methenyltetrahydrofolate. 5,10-Methylenetetrahydrofolate + NADP+ <=> 5,10-Methenyltetrahydrofolate + NADPH (R01220, EC 1.5.1.5). Catalysed by methylenetetrahydrofolate dehydrogenase (NADP+) / methenyltetrahydrofolate cyclohydrolase: M3Q_3150.
Step 3: 5,10-Methenyltetrahydrofolate <=> 10-Formyltetrahydrofolate. 5,10-Methenyltetrahydrofolate + H2O <=> 10-Formyltetrahydrofolate + H+ (R01655, EC 3.5.4.9). Catalysed by methylenetetrahydrofolate dehydrogenase (NADP+) / methenyltetrahydrofolate cyclohydrolase: M3Q_3150.
Step 4: 10-Formyltetrahydrofolate => Tetrahydrofolate. Reaction R00943. No gene is listed for this step.

## Further reactions
  Demethylmenaquinol => Menaquinol. Demethylmenaquinol + S-Adenosyl-L-methionine <=> Menaquinol + S-Adenosyl-L-homocysteine (R09736, EC 2.1.1.163). Catalysed by demethylmenaquinone methyltransferase / 2-methoxy-6-polyprenyl-1,4-benzoquinol methylase: M3Q_608.
  Coproporphyrin III => Fe-coproporphyrin III. Fe-coproporphyrin III + 2 H+ <=> Coproporphyrin III + Fe2+ (R11329, EC 4.99.1.9). Catalysed by protoporphyrin/coproporphyrin ferrochelatase: M3Q_636.
  3-Hydroxy-L-kynurenine => 3-Hydroxyanthranilate. 3-Hydroxy-L-kynurenine + H2O <=> 3-Hydroxyanthranilate + L-Alanine (R02668, EC 3.7.1.3). Catalysed by kynureninase: M3Q_2423.
  D-Glucose 1-phosphate => UDP-glucose. UTP + D-Glucose 1-phosphate <=> Diphosphate + UDP-glucose (R00289, EC 2.7.7.9). Catalysed by UTP--glucose-1-phosphate uridylyltransferase: M3Q_298.
  UDP-glucose => UDP-glucuronate. UDP-glucose + H2O + 2 NAD+ <=> UDP-glucuronate + 2 NADH + 2 H+ (R00286, EC 1.1.1.22). Catalysed by UDPglucose 6-dehydrogenase: M3Q_299.
  GTP => (8S)-3',8-Cyclo-7,8-dihydroguanosine 5'-triphosphate. GTP + S-Adenosyl-L-methionine + Reduced acceptor <=> (8S)-3',8-Cyclo-7,8-dihydroguanosine 5'-triphosphate + 5'-Deoxyadenosine + L-Methionine + Acceptor (R09394, EC 4.1.99.22). Catalysed by GTP 3',8-cyclase: M3Q_2470.
  Precursor Z => Molybdopterin. Precursor Z + 2 Thiocarboxy-[sulfur-carrier protein] <=> Molybdopterin + 2 Sulfur-carrier protein (R09395, EC 2.8.1.12). Catalysed by molybdopterin synthase catalytic subunit: M3Q_2468.
  Adenylated molybdopterin => Molybdoenzyme molybdenum cofactor. Adenylated molybdopterin + Molybdate <=> Molybdoenzyme molybdenum cofactor + AMP + H2O (R09735, EC 2.10.1.1). Catalysed by molybdopterin molybdotransferase: M3Q_2466.
  3-Aminopropanal => beta-Alanine. 3-Aminopropanal + NAD+ + H2O <=> beta-Alanine + NADH + H+ (R00904, EC 1.2.1.3). Catalysed by aldehyde dehydrogenase (NAD+): M3Q_2876.
  8-Amino-7-(carboxyamino)nonanoate => Dethiobiotin. 8-Amino-7-(carboxyamino)nonanoate + ATP <=> Dethiobiotin + ADP + Orthophosphate (R12934, EC 6.3.3.3). Catalysed by dethiobiotin synthetase: M3Q_1013.
  Chorismate => 4-Amino-4-deoxychorismate. Chorismate + L-Glutamine <=> 4-Amino-4-deoxychorismate + L-Glutamate (R01716, EC 2.6.1.85). Catalysed by para-aminobenzoate synthetase component I: M3Q_879.
  4-Amino-4-deoxychorismate => 4-Aminobenzoate. 4-Amino-4-deoxychorismate <=> 4-Aminobenzoate + Pyruvate (R05553, EC 4.1.3.38). Catalysed by 4-amino-4-deoxychorismate lyase: M3Q_3040.
  Phylloquinone => Phylloquinol. Phylloquinone + NADH + H+ <=> Phylloquinol + NAD+ (R03816, EC 1.6.5.2). Catalysed by NAD(P)H dehydrogenase (quinone): M3Q_3252; NAD(P)H dehydrogenase (quinone): M3Q_1042, M3Q_3205, M3Q_3463.
  Heme => Heme O. Heme + H2O + trans,trans-Farnesyl diphosphate <=> Heme O + Diphosphate (R07411, EC 2.5.1.141). Catalysed by heme o synthase: M3Q_2620.
  GTP => 7,8-Dihydroneopterin 3'-triphosphate. GTP + H2O <=> 7,8-Dihydroneopterin 3'-triphosphate + Formate (R00424, EC 3.5.4.16). Catalysed by GTP cyclohydrolase IA: M3Q_2828.
  7,8-Dihydroneopterin 3'-triphosphate => 6-Pyruvoyltetrahydropterin. 7,8-Dihydroneopterin 3'-triphosphate <=> 6-Pyruvoyltetrahydropterin + Triphosphate (R04286, EC 4.2.3.12). Catalysed by 6-pyruvoyltetrahydropterin/6-carboxytetrahydropterin synthase: M3Q_1965.
  4-Methyl-5-(2-phosphooxyethyl)thiazole + 4-Amino-5-hydroxymethyl-2-methylpyrimidine diphosphate => Thiamin monophosphate. 4-Amino-5-hydroxymethyl-2-methylpyrimidine diphosphate + 4-Methyl-5-(2-phosphooxyethyl)thiazole <=> Diphosphate + Thiamin monophosphate (R03223, EC 2.5.1.3). Catalysed by thiamine-phosphate pyrophosphorylase: M3Q_2977.
  Menaquinone => Menaquinol. Menaquinone + H+ + NADH <=> Menaquinol + NAD+ (R02964, EC 1.6.5.2). Catalysed by NAD(P)H dehydrogenase (quinone): M3Q_3252; NAD(P)H dehydrogenase (quinone): M3Q_1042, M3Q_3205, M3Q_3463.
  NAD+ => NADP+. ATP + NAD+ <=> ADP + NADP+ (R00104, EC 2.7.1.23). Catalysed by NAD+ kinase: M3Q_2748.
  Dihydrofolate <=> Folate. Dihydrofolate + NAD+ <=> Folate + NADH + H+ (R02235, EC 1.5.1.3). Catalysed by dihydrofolate reductase: M3Q_712.
  Folate => Tetrahydrofolate. Tetrahydrofolate + 2 NAD+ <=> Folate + 2 NADH + 2 H+ (R00937, EC 1.5.1.3). Catalysed by dihydrofolate reductase: M3Q_712.
  Tetrahydrofolate <=> THF-L-glutamate. ATP + Tetrahydrofolate + L-Glutamate <=> ADP + Orthophosphate + THF-L-glutamate (R00942, EC 6.3.2.17). Catalysed by dihydrofolate synthase / folylpolyglutamate synthase: M3Q_3353.
  Folate => Tetrahydrofolate. Tetrahydrofolate + 2 NADP+ <=> Folate + 2 NADPH + 2 H+ (R00940, EC 1.5.1.3). Catalysed by dihydrofolate reductase: M3Q_712.
  Dihydrofolate <=> Folate. Dihydrofolate + NADP+ <=> Folate + NADPH + H+ (R02236, EC 1.5.1.3). Catalysed by dihydrofolate reductase: M3Q_712.
  Thiamine => 5-(2-Hydroxyethyl)-4-methylthiazole + 4-Amino-5-hydroxymethyl-2-methylpyrimidine. Thiamine + H2O <=> 4-Amino-5-hydroxymethyl-2-methylpyrimidine + 5-(2-Hydroxyethyl)-4-methylthiazole + H+ (R02133, EC 3.5.99.2). Catalysed by thiaminase (transcriptional activator TenA): M3Q_23.
  4-Amino-5-hydroxymethyl-2-methylpyrimidine => 4-Amino-2-methyl-5-(phosphooxymethyl)pyrimidine. ATP + 4-Amino-5-hydroxymethyl-2-methylpyrimidine <=> ADP + 4-Amino-2-methyl-5-(phosphooxymethyl)pyrimidine (R03471, EC 2.7.1.49). Catalysed by hydroxymethylpyrimidine/phosphomethylpyrimidine kinase: M3Q_1025.
  5-(2-Hydroxyethyl)-4-methylthiazole => 4-Methyl-5-(2-phosphooxyethyl)thiazole. ATP + 5-(2-Hydroxyethyl)-4-methylthiazole <=> ADP + 4-Methyl-5-(2-phosphooxyethyl)thiazole (R04448, EC 2.7.1.50). Catalysed by hydroxyethylthiazole kinase: M3Q_2543.
  Enzyme N6-(dihydrolipoyl)lysine <=> Enzyme N6-(lipoyl)lysine. Enzyme N6-(dihydrolipoyl)lysine + NAD+ <=> Enzyme N6-(lipoyl)lysine + NADH + H+ (R07618, EC 1.8.1.4). Catalysed by dihydrolipoyl dehydrogenase: M3Q_2089, M3Q_3186, M3Q_3313, M3Q_3418.
  L-Methionine => S-Adenosyl-L-methionine. Orthophosphate + Diphosphate + S-Adenosyl-L-methionine <=> ATP + L-Methionine + H2O (R00177, EC 2.5.1.6). Catalysed by S-adenosylmethionine synthetase: M3Q_1916.
  Nicotinamide => Nicotinate. Nicotinamide + H2O <=> Nicotinate + Ammonia (R01268, EC 3.5.1.19). Catalysed by nicotinamidase/pyrazinamidase: M3Q_162, M3Q_420.
  Nicotinate => Nicotinate D-ribonucleotide. Nicotinate D-ribonucleotide + Diphosphate + ADP + Orthophosphate <=> Nicotinate + 5-Phospho-alpha-D-ribose 1-diphosphate + ATP + H2O + H+ (R01724, EC 6.3.4.21). Catalysed by nicotinate phosphoribosyltransferase: M3Q_127.
  Cob(I)alamin => Cobamide coenzyme. ATP + Cob(I)alamin <=> Triphosphate + Cobamide coenzyme (R01492, EC 2.5.1.17). Catalysed by cob(I)alamin adenosyltransferase: M3Q_3363.
  3-(4-Hydroxyphenyl)pyruvate => Homogentisate. 3-(4-Hydroxyphenyl)pyruvate + Oxygen <=> Homogentisate + CO2 (R02521, EC 1.13.11.27). Catalysed by 4-hydroxyphenylpyruvate dioxygenase: M3Q_158, M3Q_424.
  L-Cysteine => [Enzyme]-S-sulfanylcysteine. [Enzyme]-cysteine + L-Cysteine <=> [Enzyme]-S-sulfanylcysteine + L-Alanine (R07460, EC 2.8.1.7). Catalysed by cysteine desulfurase: M3Q_2011.
  7,8-Dihydrobiopterin => Tetrahydrobiopterin. Tetrahydrobiopterin + NADP+ <=> 7,8-Dihydrobiopterin + NADPH + H+ (R11765, EC 1.5.1.3). Catalysed by dihydrofolate reductase: M3Q_712.
  THF-polyglutamate <=> THF-polyglutamate. ATP + THF-polyglutamate(n) + L-Glutamate <=> ADP + Orthophosphate + THF-polyglutamate(n+1) (R04241, EC 6.3.2.17). Catalysed by dihydrofolate synthase / folylpolyglutamate synthase: M3Q_3353.

This pathway is Biosynthesis of cofactors - Acinetobacter baumannii TYTH-1.
KEGG pathway abh01240

## Modules complete in this genome
  Tetrahydrofolate biosynthesis, GTP => THF (M00126)
  Adenine ribonucleotide biosynthesis, IMP => ADP,ATP (M00049)
  Pyrimidine ribonucleotide biosynthesis, UMP => UDP/UTP,CDP/CTP (M00052)
  Glutathione biosynthesis, glutamate => glutathione (M00118)
  Coenzyme A biosynthesis, pantothenate => CoA (M00120)
  Heme biosynthesis, plants and bacteria, glutamate => heme (M00121)
  Biotin biosynthesis, pimeloyl-ACP/CoA => biotin (M00123)
  Pimeloyl-ACP biosynthesis, BioC-BioH pathway, malonyl-ACP => pimeloyl-ACP (M00572)
  Siroheme biosynthesis, glutamyl-tRNA => siroheme (M00846)
  Lipoic acid biosynthesis, plants and bacteria, octanoyl-ACP => dihydrolipoyl-E2/H (M00881)
